One subsystem of Lactobacillus reuteri DSM 20016 (Tjmoutinho/Lactobacillus), a genome-scale metabolic model of Limosilactobacillus reuteri subsp. reuteri JCM 1112 = DSM 20016: 4 reactions and 3 genes.
The model file names no subsystems; reactions are grouped by the subsystem or pathway that their identifiers have in BiGG, VMH, KEGG or MetaCyc, so a group may be only a fragment of its pathway.

- H2O + H+ + Cyromazine <-> NH3 + N-Cyclopropylammeline in the cytosol. rxn04779 (EC 3.5.4.-), encoded by 557436_._17_._peg_._716.
- H2O + H+ + N-Cyclopropylammeline <-> NH3 + N-Cyclopropylammelide in the cytosol. rxn04780 (EC 3.5.4.-), encoded by 557436_._17_._peg_._716.
- H2O + H+ + N-Cyclopropylammelide <-> Cyanuric acid + Cyclopropylamine in the cytosol. rxn04781 (EC 3.5.4.-), encoded by 557436_._17_._peg_._716.
- H2O + Biuret <-> NH3 + Allophanate in the cytosol. biuret amidohydrolase (EC 3.5.1.84), encoded by 557436_._17_._peg_._702 or 557436_._17_._peg_._92.

Subsystem: Atrazine degradation